v1 (niazchebuet/mazie_CH): Phenylpropanoid biosynthesis (part 2 of 12)
Organism: Zea mays
126 reactions and 106 genes.
The model file names no subsystems; reactions are grouped by the subsystem or pathway that their identifiers have in BiGG, VMH, KEGG or MetaCyc, so a group may be only a fragment of its pathway.

reaction | equation | compartment | EC | gene rule | PMID
R02596[c]: Donor hydrogen-peroxide oxidoreductase | Coniferyl Alcohol -> Guaiacyl Lignin |  Bundle sheath cytosol | - | LOC100283382 or LOC100280824 or LOC100283382 or LOC100125639 or LOC100283382 or LOC100284887 or LOC100283382 or LOC103633187 or LOC100283382 or LOC103639570 or LOC100283382 or LOC100282124 or LOC100283382 or LOC100191217 or LOC100283382 or LOC100192761 or LOC100283382 or LOC103647239 or LOC100283382 or GRMZM2G115209 or LOC100283382 or AC205413.4_FG001 or LOC100283382 or AC230013.2_FG002 or LOC100283382 or LOC103635254 or LOC100283382 or LOC100192603 or LOC100283382 or LOC100279575 or LOC100283382 or LOC103638909 or LOC100283382 or LOC107548102 or LOC100283382 or LOC100191905 or LOC100283382 or LOC103635713 or LOC100283382 or LOC100282284 or LOC100283382 or LOC100382459 or LOC100283382 or LOC103633271 or LOC100283382 or LOC100273221 or LOC100283382 or LOC100285899 or LOC100283382 or LOC100281950 or LOC100283382 or LOC103628960 or LOC100283382 or AC197758.3_FG004 or LOC100283382 or AC211164.5_FG004 or LOC100283382 or LOC100216632 or LOC100283382 or LOC100272764 or LOC100283382 or LOC100384634 or LOC100283382 or LOC103642084 or LOC100283382 or LOC100280551 or LOC100280824 or LOC100125639 or LOC100280824 or LOC100284887 or LOC100280824 or LOC103633187 or LOC100280824 or LOC103639570 or LOC100280824 or LOC100282124 or LOC100280824 or LOC100191217 or LOC100280824 or LOC100192761 or LOC100280824 or LOC103647239 or LOC100280824 or GRMZM2G115209 or LOC100280824 or AC205413.4_FG001 or LOC100280824 or AC230013.2_FG002 or LOC100280824 or LOC103635254 or LOC100280824 or LOC100192603 or LOC100280824 or LOC100279575 or LOC100280824 or LOC103638909 or LOC100280824 or LOC107548102 or LOC100280824 or LOC100191905 or LOC100280824 or LOC103635713 or LOC100280824 or LOC100282284 or LOC100280824 or LOC100382459 or LOC100280824 or LOC103633271 or LOC100280824 or LOC100273221 or LOC100280824 or LOC100285899 or LOC100280824 or LOC100281950 or LOC100280824 or LOC103628960 or LOC100280824 or AC197758.3_FG004 or LOC100280824 or AC211164.5_FG004 or LOC100280824 or LOC100216632 or LOC100280824 or LOC100272764 or LOC100280824 or LOC100384634 or LOC100280824 or LOC103642084 or LOC100280824 or LOC100280551 or LOC100125639 or LOC100284887 or LOC100125639 or LOC103633187 or LOC100125639 or LOC103639570 or LOC100125639 or LOC100282124 or LOC100125639 or LOC100191217 or LOC100125639 or LOC100192761 or LOC100125639 or LOC103647239 or LOC100125639 or GRMZM2G115209 or LOC100125639 or AC205413.4_FG001 or LOC100125639 or AC230013.2_FG002 or LOC100125639 or LOC103635254 or LOC100125639 or LOC100192603 or LOC100125639 or LOC100279575 or LOC100125639 or LOC103638909 or LOC100125639 or LOC107548102 or LOC100125639 or LOC100191905 or LOC100125639 or LOC103635713 or LOC100125639 or LOC100282284 or LOC100125639 or LOC100382459 or LOC100125639 or LOC103633271 or LOC100125639 or LOC100273221 or LOC100125639 or LOC100285899 or LOC100125639 or LOC100281950 or LOC100125639 or LOC103628960 or LOC100125639 or AC197758.3_FG004 or LOC100125639 or AC211164.5_FG004 or LOC100125639 or LOC100216632 or LOC100125639 or LOC100272764 or LOC100125639 or LOC100384634 or LOC100125639 or LOC103642084 or LOC100125639 or LOC100280551 or LOC100284887 or LOC103633187 or LOC100284887 or LOC103639570 or LOC100284887 or LOC100282124 or LOC100284887 or LOC100191217 or LOC100284887 or LOC100192761 or LOC100284887 or LOC103647239 or LOC100284887 or GRMZM2G115209 or LOC100284887 or AC205413.4_FG001 or LOC100284887 or AC230013.2_FG002 or LOC100284887 or LOC103635254 or LOC100284887 or LOC100192603 or LOC100284887 or LOC100279575 or LOC100284887 or LOC103638909 or LOC100284887 or LOC107548102 or LOC100284887 or LOC100191905 or LOC100284887 or LOC103635713 or LOC100284887 or LOC100282284 or LOC100284887 or LOC100382459 or LOC100284887 or LOC103633271 or LOC100284887 or LOC100273221 or LOC100284887 or LOC100285899 or LOC100284887 or LOC100281950 or LOC100284887 or LOC103628960 or LOC100284887 or AC197758.3_FG004 or LOC100284887 or AC211164.5_FG004 or LOC100284887 or LOC100216632 or LOC100284887 or LOC100272764 or LOC100284887 or LOC100384634 or LOC100284887 or LOC103642084 or LOC100284887 or LOC100280551 or LOC103633187 or LOC103639570 or LOC103633187 or LOC100282124 or LOC103633187 or LOC100191217 or LOC103633187 or LOC100192761 or LOC103633187 or LOC103647239 or LOC103633187 or GRMZM2G115209 or LOC103633187 or AC205413.4_FG001 or LOC103633187 or AC230013.2_FG002 or LOC103633187 or LOC103635254 or LOC103633187 or LOC100192603 or LOC103633187 or LOC100279575 or LOC103633187 or LOC103638909 or LOC103633187 or LOC107548102 or LOC103633187 or LOC100191905 or LOC103633187 or LOC103635713 or LOC103633187 or LOC100282284 or LOC103633187 or LOC100382459 or LOC103633187 or LOC103633271 or LOC103633187 or LOC100273221 or LOC103633187 or LOC100285899 or LOC103633187 or LOC100281950 or LOC103633187 or LOC103628960 or LOC103633187 or AC197758.3_FG004 or LOC103633187 or AC211164.5_FG004 or LOC103633187 or LOC100216632 or LOC103633187 or LOC100272764 or LOC103633187 or LOC100384634 or LOC103633187 or LOC103642084 or LOC103633187 or LOC100280551 or LOC103639570 or LOC100282124 or LOC103639570 or LOC100191217 or LOC103639570 or LOC100192761 or LOC103639570 or LOC103647239 or LOC103639570 or GRMZM2G115209 or LOC103639570 or AC205413.4_FG001 or LOC103639570 or AC230013.2_FG002 or LOC103639570 or LOC103635254 or LOC103639570 or LOC100192603 or LOC103639570 or LOC100279575 or LOC103639570 or LOC103638909 or LOC103639570 or LOC107548102 or LOC103639570 or LOC100191905 or LOC103639570 or LOC103635713 or LOC103639570 or LOC100282284 or LOC103639570 or LOC100382459 or LOC103639570 or LOC103633271 or LOC103639570 or LOC100273221 or LOC103639570 or LOC100285899 or LOC103639570 or LOC100281950 or LOC103639570 or LOC103628960 or LOC103639570 or AC197758.3_FG004 or LOC103639570 or AC211164.5_FG004 or LOC103639570 or LOC100216632 or LOC103639570 or LOC100272764 or LOC103639570 or LOC100384634 or LOC103639570 or LOC103642084 or LOC103639570 or LOC100280551 or LOC100282124 or LOC100191217 or LOC100282124 or LOC100192761 or LOC100282124 or LOC103647239 or LOC100282124 or GRMZM2G115209 or LOC100282124 or AC205413.4_FG001 or LOC100282124 or AC230013.2_FG002 or LOC100282124 or LOC103635254 or LOC100282124 or LOC100192603 or LOC100282124 or LOC100279575 or LOC100282124 or LOC103638909 or LOC100282124 or LOC107548102 or LOC100282124 or LOC100191905 or LOC100282124 or LOC103635713 or LOC100282124 or LOC100282284 or LOC100282124 or LOC100382459 or LOC100282124 or LOC103633271 or LOC100282124 or LOC100273221 or LOC100282124 or LOC100285899 or LOC100282124 or LOC100281950 or LOC100282124 or LOC103628960 or LOC100282124 or AC197758.3_FG004 or LOC100282124 or AC211164.5_FG004 or LOC100282124 or LOC100216632 or LOC100282124 or LOC100272764 or LOC100282124 or LOC100384634 or LOC100282124 or LOC103642084 or LOC100282124 or LOC100280551 or LOC100191217 or LOC100192761 or LOC100191217 or LOC103647239 or LOC100191217 or GRMZM2G115209 or LOC100191217 or AC205413.4_FG001 or LOC100191217 or AC230013.2_FG002 or LOC100191217 or LOC103635254 or LOC100191217 or LOC100192603 or LOC100191217 or LOC100279575 or LOC100191217 or LOC103638909 or LOC100191217 or LOC107548102 or LOC100191217 or LOC100191905 or LOC100191217 or LOC103635713 or LOC100191217 or LOC100282284 or LOC100191217 or LOC100382459 or LOC100191217 or LOC103633271 or LOC100191217 or LOC100273221 or LOC100191217 or LOC100285899 or LOC100191217 or LOC100281950 or LOC100191217 or LOC103628960 or LOC100191217 or AC197758.3_FG004 or LOC100191217 or AC211164.5_FG004 or LOC100191217 or LOC100216632 or LOC100191217 or LOC100272764 or LOC100191217 or LOC100384634 or LOC100191217 or LOC103642084 or LOC100191217 or LOC100280551 or LOC100192761 or LOC103647239 or LOC100192761 or GRMZM2G115209 or LOC100192761 or AC205413.4_FG001 or LOC100192761 or AC230013.2_FG002 or LOC100192761 or LOC103635254 or LOC100192761 or LOC100192603 or LOC100192761 or LOC100279575 or LOC100192761 or LOC103638909 or LOC100192761 or LOC107548102 or LOC100192761 or LOC100191905 or LOC100192761 or LOC103635713 or LOC100192761 or LOC100282284 or LOC100192761 or LOC100382459 or LOC100192761 or LOC103633271 or LOC100192761 or LOC100273221 or LOC100192761 or LOC100285899 or LOC100192761 or LOC100281950 or LOC100192761 or LOC103628960 or LOC100192761 or AC197758.3_FG004 or LOC100192761 or AC211164.5_FG004 or LOC100192761 or LOC100216632 or LOC100192761 or LOC100272764 or LOC100192761 or LOC100384634 or LOC100192761 or LOC103642084 or LOC100192761 or LOC100280551 or LOC103647239 or GRMZM2G115209 or LOC103647239 or AC205413.4_FG001 or LOC103647239 or AC230013.2_FG002 or LOC103647239 or LOC103635254 or LOC103647239 or LOC100192603 or LOC103647239 or LOC100279575 or LOC103647239 or LOC103638909 or LOC103647239 or LOC107548102 or LOC103647239 or LOC100191905 or LOC103647239 or LOC103635713 or LOC103647239 or LOC100282284 or LOC103647239 or LOC100382459 or LOC103647239 or LOC103633271 or LOC103647239 or LOC100273221 or LOC103647239 or LOC100285899 or LOC103647239 or LOC100281950 or LOC103647239 or LOC103628960 or LOC103647239 or AC197758.3_FG004 or LOC103647239 or AC211164.5_FG004 or LOC103647239 or LOC100216632 or LOC103647239 or LOC100272764 or LOC103647239 or LOC100384634 or LOC103647239 or LOC103642084 or LOC103647239 or LOC100280551 or GRMZM2G115209 or AC205413.4_FG001 or GRMZM2G115209 or AC230013.2_FG002 or GRMZM2G115209 or LOC103635254 or GRMZM2G115209 or LOC100192603 or GRMZM2G115209 or LOC100279575 or GRMZM2G115209 or LOC103638909 or GRMZM2G115209 or LOC107548102 or GRMZM2G115209 or LOC100191905 or GRMZM2G115209 or LOC103635713 or GRMZM2G115209 or LOC100282284 or GRMZM2G115209 or LOC100382459 or GRMZM2G115209 or LOC103633271 or GRMZM2G115209 or LOC100273221 or GRMZM2G115209 or LOC100285899 or GRMZM2G115209 or LOC100281950 or GRMZM2G115209 or LOC103628960 or GRMZM2G115209 or AC197758.3_FG004 or GRMZM2G115209 or AC211164.5_FG004 or GRMZM2G115209 or LOC100216632 or GRMZM2G115209 or LOC100272764 or GRMZM2G115209 or LOC100384634 or GRMZM2G115209 or LOC103642084 or GRMZM2G115209 or LOC100280551 or AC205413.4_FG001 or AC230013.2_FG002 or AC205413.4_FG001 or LOC103635254 or AC205413.4_FG001 or LOC100192603 or AC205413.4_FG001 or LOC100279575 or AC205413.4_FG001 or LOC103638909 or AC205413.4_FG001 or LOC107548102 or AC205413.4_FG001 or LOC100191905 or AC205413.4_FG001 or LOC103635713 or AC205413.4_FG001 or LOC100282284 or AC205413.4_FG001 or LOC100382459 or AC205413.4_FG001 or LOC103633271 or AC205413.4_FG001 or LOC100273221 or AC205413.4_FG001 or LOC100285899 or AC205413.4_FG001 or LOC100281950 or AC205413.4_FG001 or LOC103628960 or AC205413.4_FG001 or AC197758.3_FG004 or AC205413.4_FG001 or AC211164.5_FG004 or AC205413.4_FG001 or LOC100216632 or AC205413.4_FG001 or LOC100272764 or AC205413.4_FG001 or LOC100384634 or AC205413.4_FG001 or LOC103642084 or AC205413.4_FG001 or LOC100280551 or AC230013.2_FG002 or LOC103635254 or AC230013.2_FG002 or LOC100192603 or AC230013.2_FG002 or LOC100279575 or AC230013.2_FG002 or LOC103638909 or AC230013.2_FG002 or LOC107548102 or AC230013.2_FG002 or LOC100191905 or AC230013.2_FG002 or LOC103635713 or AC230013.2_FG002 or LOC100282284 or AC230013.2_FG002 or LOC100382459 or AC230013.2_FG002 or LOC103633271 or AC230013.2_FG002 or LOC100273221 or AC230013.2_FG002 or LOC100285899 or AC230013.2_FG002 or LOC100281950 or AC230013.2_FG002 or LOC103628960 or AC230013.2_FG002 or AC197758.3_FG004 or AC230013.2_FG002 or AC211164.5_FG004 or AC230013.2_FG002 or LOC100216632 or AC230013.2_FG002 or LOC100272764 or AC230013.2_FG002 or LOC100384634 or AC230013.2_FG002 or LOC103642084 or AC230013.2_FG002 or LOC100280551 or LOC103635254 or LOC100192603 or LOC103635254 or LOC100279575 or LOC103635254 or LOC103638909 or LOC103635254 or LOC107548102 or LOC103635254 or LOC100191905 or LOC103635254 or LOC103635713 or LOC103635254 or LOC100282284 or LOC103635254 or LOC100382459 or LOC103635254 or LOC103633271 or LOC103635254 or LOC100273221 or LOC103635254 or LOC100285899 or LOC103635254 or LOC100281950 or LOC103635254 or LOC103628960 or LOC103635254 or AC197758.3_FG004 or LOC103635254 or AC211164.5_FG004 or LOC103635254 or LOC100216632 or LOC103635254 or LOC100272764 or LOC103635254 or LOC100384634 or LOC103635254 or LOC103642084 or LOC103635254 or LOC100280551 or LOC100192603 or LOC100279575 or LOC100192603 or LOC103638909 or LOC100192603 or LOC107548102 or LOC100192603 or LOC100191905 or LOC100192603 or LOC103635713 or LOC100192603 or LOC100282284 or LOC100192603 or LOC100382459 or LOC100192603 or LOC103633271 or LOC100192603 or LOC100273221 or LOC100192603 or LOC100285899 or LOC100192603 or LOC100281950 or LOC100192603 or LOC103628960 or LOC100192603 or AC197758.3_FG004 or LOC100192603 or AC211164.5_FG004 or LOC100192603 or LOC100216632 or LOC100192603 or LOC100272764 or LOC100192603 or LOC100384634 or LOC100192603 or LOC103642084 or LOC100192603 or LOC100280551 or LOC100279575 or LOC103638909 or LOC100279575 or LOC107548102 or LOC100279575 or LOC100191905 or LOC100279575 or LOC103635713 or LOC100279575 or LOC100282284 or LOC100279575 or LOC100382459 or LOC100279575 or LOC103633271 or LOC100279575 or LOC100273221 or LOC100279575 or LOC100285899 or LOC100279575 or LOC100281950 or LOC100279575 or LOC103628960 or LOC100279575 or AC197758.3_FG004 or LOC100279575 or AC211164.5_FG004 or LOC100279575 or LOC100216632 or LOC100279575 or LOC100272764 or LOC100279575 or LOC100384634 or LOC100279575 or LOC103642084 or LOC100279575 or LOC100280551 or LOC103638909 or LOC107548102 or LOC103638909 or LOC100191905 or LOC103638909 or LOC103635713 or LOC103638909 or LOC100282284 or LOC103638909 or LOC100382459 or LOC103638909 or LOC103633271 or LOC103638909 or LOC100273221 or LOC103638909 or LOC100285899 or LOC103638909 or LOC100281950 or LOC103638909 or LOC103628960 or LOC103638909 or AC197758.3_FG004 or LOC103638909 or AC211164.5_FG004 or LOC103638909 or LOC100216632 or LOC103638909 or LOC100272764 or LOC103638909 or LOC100384634 or LOC103638909 or LOC103642084 or LOC103638909 or LOC100280551 or LOC107548102 or LOC100191905 or LOC107548102 or LOC103635713 or LOC107548102 or LOC100282284 or LOC107548102 or LOC100382459 or LOC107548102 or LOC103633271 or LOC107548102 or LOC100273221 or LOC107548102 or LOC100285899 or LOC107548102 or LOC100281950 or LOC107548102 or LOC103628960 or LOC107548102 or AC197758.3_FG004 or LOC107548102 or AC211164.5_FG004 or LOC107548102 or LOC100216632 or LOC107548102 or LOC100272764 or LOC107548102 or LOC100384634 or LOC107548102 or LOC103642084 or LOC107548102 or LOC100280551 or LOC100191905 or LOC103635713 or LOC100191905 or LOC100282284 or LOC100191905 or LOC100382459 or LOC100191905 or LOC103633271 or LOC100191905 or LOC100273221 or LOC100191905 or LOC100285899 or LOC100191905 or LOC100281950 or LOC100191905 or LOC103628960 or LOC100191905 or AC197758.3_FG004 or LOC100191905 or AC211164.5_FG004 or LOC100191905 or LOC100216632 or LOC100191905 or LOC100272764 or LOC100191905 or LOC100384634 or LOC100191905 or LOC103642084 or LOC100191905 or LOC100280551 or LOC103635713 or LOC100282284 or LOC103635713 or LOC100382459 or LOC103635713 or LOC103633271 or LOC103635713 or LOC100273221 or LOC103635713 or LOC100285899 or LOC103635713 or LOC100281950 or LOC103635713 or LOC103628960 or LOC103635713 or AC197758.3_FG004 or LOC103635713 or AC211164.5_FG004 or LOC103635713 or LOC100216632 or LOC103635713 or LOC100272764 or LOC103635713 or LOC100384634 or LOC103635713 or LOC103642084 or LOC103635713 or LOC100280551 or LOC100282284 or LOC100382459 or LOC100282284 or LOC103633271 or LOC100282284 or LOC100273221 or LOC100282284 or LOC100285899 or LOC100282284 or LOC100281950 or LOC100282284 or LOC103628960 or LOC100282284 or AC197758.3_FG004 or LOC100282284 or AC211164.5_FG004 or LOC100282284 or LOC100216632 or LOC100282284 or LOC100272764 or LOC100282284 or LOC100384634 or LOC100282284 or LOC103642084 or LOC100282284 or LOC100280551 or LOC100382459 or LOC103633271 or LOC100382459 or LOC100273221 or LOC100382459 or LOC100285899 or LOC100382459 or LOC100281950 or LOC100382459 or LOC103628960 or LOC100382459 or AC197758.3_FG004 or LOC100382459 or AC211164.5_FG004 or LOC100382459 or LOC100216632 or LOC100382459 or LOC100272764 or LOC100382459 or LOC100384634 or LOC100382459 or LOC103642084 or LOC100382459 or LOC100280551 or LOC103633271 or LOC100273221 or LOC103633271 or LOC100285899 or LOC103633271 or LOC100281950 or LOC103633271 or LOC103628960 or LOC103633271 or AC197758.3_FG004 or LOC103633271 or AC211164.5_FG004 or LOC103633271 or LOC100216632 or LOC103633271 or LOC100272764 or LOC103633271 or LOC100384634 or LOC103633271 or LOC103642084 or LOC103633271 or LOC100280551 or LOC100273221 or LOC100285899 or LOC100273221 or LOC100281950 or LOC100273221 or LOC103628960 or LOC100273221 or AC197758.3_FG004 or LOC100273221 or AC211164.5_FG004 or LOC100273221 or LOC100216632 or LOC100273221 or LOC100272764 or LOC100273221 or LOC100384634 or LOC100273221 or LOC103642084 or LOC100273221 or LOC100280551 or LOC100285899 or LOC100281950 or LOC100285899 or LOC103628960 or LOC100285899 or AC197758.3_FG004 or LOC100285899 or AC211164.5_FG004 or LOC100285899 or LOC100216632 or LOC100285899 or LOC100272764 or LOC100285899 or LOC100384634 or LOC100285899 or LOC103642084 or LOC100285899 or LOC100280551 or LOC100281950 or LOC103628960 or LOC100281950 or AC197758.3_FG004 or LOC100281950 or AC211164.5_FG004 or LOC100281950 or LOC100216632 or LOC100281950 or LOC100272764 or LOC100281950 or LOC100384634 or LOC100281950 or LOC103642084 or LOC100281950 or LOC100280551 or LOC103628960 or AC197758.3_FG004 or LOC103628960 or AC211164.5_FG004 or LOC103628960 or LOC100216632 or LOC103628960 or LOC100272764 or LOC103628960 or LOC100384634 or LOC103628960 or LOC103642084 or LOC103628960 or LOC100280551 or AC197758.3_FG004 or AC211164.5_FG004 or AC197758.3_FG004 or LOC100216632 or AC197758.3_FG004 or LOC100272764 or AC197758.3_FG004 or LOC100384634 or AC197758.3_FG004 or LOC103642084 or AC197758.3_FG004 or LOC100280551 or AC211164.5_FG004 or LOC100216632 or AC211164.5_FG004 or LOC100272764 or AC211164.5_FG004 or LOC100384634 or AC211164.5_FG004 or LOC103642084 or AC211164.5_FG004 or LOC100280551 or LOC100216632 or LOC100272764 or LOC100216632 or LOC100384634 or LOC100216632 or LOC103642084 or LOC100216632 or LOC100280551 or LOC100272764 or LOC100384634 or LOC100272764 or LOC103642084 or LOC100272764 or LOC100280551 or LOC100384634 or LOC103642084 or LOC100384634 or LOC100280551 or LOC103642084 or LOC100280551 | -
R06573[c]: rxn04427 | Coniferyl Alcohol + Oxygen + H+ + NADPH -> H2O + NADP + 5-Hydroxyconiferyl Alcohol |  Bundle sheath cytosol | - | - | -
R06577[c]: S-adenosyl-L-methionine:3,4-dihydroxy-trans-cinnamate | S-Adenosyl-L-Methionine + 5-Hydroxyconiferyl Alcohol -> Sinapyl Alcohol + Adenosyl-Homo-Cys |  Bundle sheath cytosol | - | - | -
R03919[c]: Donor hydrogen-peroxide oxidoreductase | Sinapyl Alcohol -> Syringyl Lignin |  Bundle sheath cytosol | - | LOC100283382 or LOC100280824 or LOC100283382 or LOC100125639 or LOC100283382 or LOC100284887 or LOC100283382 or LOC103633187 or LOC100283382 or LOC103639570 or LOC100283382 or LOC100282124 or LOC100283382 or LOC100191217 or LOC100283382 or LOC100192761 or LOC100283382 or LOC103647239 or LOC100283382 or GRMZM2G115209 or LOC100283382 or AC205413.4_FG001 or LOC100283382 or AC230013.2_FG002 or LOC100283382 or LOC103635254 or LOC100283382 or LOC100192603 or LOC100283382 or LOC100279575 or LOC100283382 or LOC103638909 or LOC100283382 or LOC107548102 or LOC100283382 or LOC100191905 or LOC100283382 or LOC103635713 or LOC100283382 or LOC100282284 or LOC100283382 or LOC100382459 or LOC100283382 or LOC103633271 or LOC100283382 or LOC100273221 or LOC100283382 or LOC100285899 or LOC100283382 or LOC100281950 or LOC100283382 or LOC103628960 or LOC100283382 or AC197758.3_FG004 or LOC100283382 or AC211164.5_FG004 or LOC100283382 or LOC100216632 or LOC100283382 or LOC100272764 or LOC100283382 or LOC100384634 or LOC100283382 or LOC103642084 or LOC100283382 or LOC100280551 or LOC100280824 or LOC100125639 or LOC100280824 or LOC100284887 or LOC100280824 or LOC103633187 or LOC100280824 or LOC103639570 or LOC100280824 or LOC100282124 or LOC100280824 or LOC100191217 or LOC100280824 or LOC100192761 or LOC100280824 or LOC103647239 or LOC100280824 or GRMZM2G115209 or LOC100280824 or AC205413.4_FG001 or LOC100280824 or AC230013.2_FG002 or LOC100280824 or LOC103635254 or LOC100280824 or LOC100192603 or LOC100280824 or LOC100279575 or LOC100280824 or LOC103638909 or LOC100280824 or LOC107548102 or LOC100280824 or LOC100191905 or LOC100280824 or LOC103635713 or LOC100280824 or LOC100282284 or LOC100280824 or LOC100382459 or LOC100280824 or LOC103633271 or LOC100280824 or LOC100273221 or LOC100280824 or LOC100285899 or LOC100280824 or LOC100281950 or LOC100280824 or LOC103628960 or LOC100280824 or AC197758.3_FG004 or LOC100280824 or AC211164.5_FG004 or LOC100280824 or LOC100216632 or LOC100280824 or LOC100272764 or LOC100280824 or LOC100384634 or LOC100280824 or LOC103642084 or LOC100280824 or LOC100280551 or LOC100125639 or LOC100284887 or LOC100125639 or LOC103633187 or LOC100125639 or LOC103639570 or LOC100125639 or LOC100282124 or LOC100125639 or LOC100191217 or LOC100125639 or LOC100192761 or LOC100125639 or LOC103647239 or LOC100125639 or GRMZM2G115209 or LOC100125639 or AC205413.4_FG001 or LOC100125639 or AC230013.2_FG002 or LOC100125639 or LOC103635254 or LOC100125639 or LOC100192603 or LOC100125639 or LOC100279575 or LOC100125639 or LOC103638909 or LOC100125639 or LOC107548102 or LOC100125639 or LOC100191905 or LOC100125639 or LOC103635713 or LOC100125639 or LOC100282284 or LOC100125639 or LOC100382459 or LOC100125639 or LOC103633271 or LOC100125639 or LOC100273221 or LOC100125639 or LOC100285899 or LOC100125639 or LOC100281950 or LOC100125639 or LOC103628960 or LOC100125639 or AC197758.3_FG004 or LOC100125639 or AC211164.5_FG004 or LOC100125639 or LOC100216632 or LOC100125639 or LOC100272764 or LOC100125639 or LOC100384634 or LOC100125639 or LOC103642084 or LOC100125639 or LOC100280551 or LOC100284887 or LOC103633187 or LOC100284887 or LOC103639570 or LOC100284887 or LOC100282124 or LOC100284887 or LOC100191217 or LOC100284887 or LOC100192761 or LOC100284887 or LOC103647239 or LOC100284887 or GRMZM2G115209 or LOC100284887 or AC205413.4_FG001 or LOC100284887 or AC230013.2_FG002 or LOC100284887 or LOC103635254 or LOC100284887 or LOC100192603 or LOC100284887 or LOC100279575 or LOC100284887 or LOC103638909 or LOC100284887 or LOC107548102 or LOC100284887 or LOC100191905 or LOC100284887 or LOC103635713 or LOC100284887 or LOC100282284 or LOC100284887 or LOC100382459 or LOC100284887 or LOC103633271 or LOC100284887 or LOC100273221 or LOC100284887 or LOC100285899 or LOC100284887 or LOC100281950 or LOC100284887 or LOC103628960 or LOC100284887 or AC197758.3_FG004 or LOC100284887 or AC211164.5_FG004 or LOC100284887 or LOC100216632 or LOC100284887 or LOC100272764 or LOC100284887 or LOC100384634 or LOC100284887 or LOC103642084 or LOC100284887 or LOC100280551 or LOC103633187 or LOC103639570 or LOC103633187 or LOC100282124 or LOC103633187 or LOC100191217 or LOC103633187 or LOC100192761 or LOC103633187 or LOC103647239 or LOC103633187 or GRMZM2G115209 or LOC103633187 or AC205413.4_FG001 or LOC103633187 or AC230013.2_FG002 or LOC103633187 or LOC103635254 or LOC103633187 or LOC100192603 or LOC103633187 or LOC100279575 or LOC103633187 or LOC103638909 or LOC103633187 or LOC107548102 or LOC103633187 or LOC100191905 or LOC103633187 or LOC103635713 or LOC103633187 or LOC100282284 or LOC103633187 or LOC100382459 or LOC103633187 or LOC103633271 or LOC103633187 or LOC100273221 or LOC103633187 or LOC100285899 or LOC103633187 or LOC100281950 or LOC103633187 or LOC103628960 or LOC103633187 or AC197758.3_FG004 or LOC103633187 or AC211164.5_FG004 or LOC103633187 or LOC100216632 or LOC103633187 or LOC100272764 or LOC103633187 or LOC100384634 or LOC103633187 or LOC103642084 or LOC103633187 or LOC100280551 or LOC103639570 or LOC100282124 or LOC103639570 or LOC100191217 or LOC103639570 or LOC100192761 or LOC103639570 or LOC103647239 or LOC103639570 or GRMZM2G115209 or LOC103639570 or AC205413.4_FG001 or LOC103639570 or AC230013.2_FG002 or LOC103639570 or LOC103635254 or LOC103639570 or LOC100192603 or LOC103639570 or LOC100279575 or LOC103639570 or LOC103638909 or LOC103639570 or LOC107548102 or LOC103639570 or LOC100191905 or LOC103639570 or LOC103635713 or LOC103639570 or LOC100282284 or LOC103639570 or LOC100382459 or LOC103639570 or LOC103633271 or LOC103639570 or LOC100273221 or LOC103639570 or LOC100285899 or LOC103639570 or LOC100281950 or LOC103639570 or LOC103628960 or LOC103639570 or AC197758.3_FG004 or LOC103639570 or AC211164.5_FG004 or LOC103639570 or LOC100216632 or LOC103639570 or LOC100272764 or LOC103639570 or LOC100384634 or LOC103639570 or LOC103642084 or LOC103639570 or LOC100280551 or LOC100282124 or LOC100191217 or LOC100282124 or LOC100192761 or LOC100282124 or LOC103647239 or LOC100282124 or GRMZM2G115209 or LOC100282124 or AC205413.4_FG001 or LOC100282124 or AC230013.2_FG002 or LOC100282124 or LOC103635254 or LOC100282124 or LOC100192603 or LOC100282124 or LOC100279575 or LOC100282124 or LOC103638909 or LOC100282124 or LOC107548102 or LOC100282124 or LOC100191905 or LOC100282124 or LOC103635713 or LOC100282124 or LOC100282284 or LOC100282124 or LOC100382459 or LOC100282124 or LOC103633271 or LOC100282124 or LOC100273221 or LOC100282124 or LOC100285899 or LOC100282124 or LOC100281950 or LOC100282124 or LOC103628960 or LOC100282124 or AC197758.3_FG004 or LOC100282124 or AC211164.5_FG004 or LOC100282124 or LOC100216632 or LOC100282124 or LOC100272764 or LOC100282124 or LOC100384634 or LOC100282124 or LOC103642084 or LOC100282124 or LOC100280551 or LOC100191217 or LOC100192761 or LOC100191217 or LOC103647239 or LOC100191217 or GRMZM2G115209 or LOC100191217 or AC205413.4_FG001 or LOC100191217 or AC230013.2_FG002 or LOC100191217 or LOC103635254 or LOC100191217 or LOC100192603 or LOC100191217 or LOC100279575 or LOC100191217 or LOC103638909 or LOC100191217 or LOC107548102 or LOC100191217 or LOC100191905 or LOC100191217 or LOC103635713 or LOC100191217 or LOC100282284 or LOC100191217 or LOC100382459 or LOC100191217 or LOC103633271 or LOC100191217 or LOC100273221 or LOC100191217 or LOC100285899 or LOC100191217 or LOC100281950 or LOC100191217 or LOC103628960 or LOC100191217 or AC197758.3_FG004 or LOC100191217 or AC211164.5_FG004 or LOC100191217 or LOC100216632 or LOC100191217 or LOC100272764 or LOC100191217 or LOC100384634 or LOC100191217 or LOC103642084 or LOC100191217 or LOC100280551 or LOC100192761 or LOC103647239 or LOC100192761 or GRMZM2G115209 or LOC100192761 or AC205413.4_FG001 or LOC100192761 or AC230013.2_FG002 or LOC100192761 or LOC103635254 or LOC100192761 or LOC100192603 or LOC100192761 or LOC100279575 or LOC100192761 or LOC103638909 or LOC100192761 or LOC107548102 or LOC100192761 or LOC100191905 or LOC100192761 or LOC103635713 or LOC100192761 or LOC100282284 or LOC100192761 or LOC100382459 or LOC100192761 or LOC103633271 or LOC100192761 or LOC100273221 or LOC100192761 or LOC100285899 or LOC100192761 or LOC100281950 or LOC100192761 or LOC103628960 or LOC100192761 or AC197758.3_FG004 or LOC100192761 or AC211164.5_FG004 or LOC100192761 or LOC100216632 or LOC100192761 or LOC100272764 or LOC100192761 or LOC100384634 or LOC100192761 or LOC103642084 or LOC100192761 or LOC100280551 or LOC103647239 or GRMZM2G115209 or LOC103647239 or AC205413.4_FG001 or LOC103647239 or AC230013.2_FG002 or LOC103647239 or LOC103635254 or LOC103647239 or LOC100192603 or LOC103647239 or LOC100279575 or LOC103647239 or LOC103638909 or LOC103647239 or LOC107548102 or LOC103647239 or LOC100191905 or LOC103647239 or LOC103635713 or LOC103647239 or LOC100282284 or LOC103647239 or LOC100382459 or LOC103647239 or LOC103633271 or LOC103647239 or LOC100273221 or LOC103647239 or LOC100285899 or LOC103647239 or LOC100281950 or LOC103647239 or LOC103628960 or LOC103647239 or AC197758.3_FG004 or LOC103647239 or AC211164.5_FG004 or LOC103647239 or LOC100216632 or LOC103647239 or LOC100272764 or LOC103647239 or LOC100384634 or LOC103647239 or LOC103642084 or LOC103647239 or LOC100280551 or GRMZM2G115209 or AC205413.4_FG001 or GRMZM2G115209 or AC230013.2_FG002 or GRMZM2G115209 or LOC103635254 or GRMZM2G115209 or LOC100192603 or GRMZM2G115209 or LOC100279575 or GRMZM2G115209 or LOC103638909 or GRMZM2G115209 or LOC107548102 or GRMZM2G115209 or LOC100191905 or GRMZM2G115209 or LOC103635713 or GRMZM2G115209 or LOC100282284 or GRMZM2G115209 or LOC100382459 or GRMZM2G115209 or LOC103633271 or GRMZM2G115209 or LOC100273221 or GRMZM2G115209 or LOC100285899 or GRMZM2G115209 or LOC100281950 or GRMZM2G115209 or LOC103628960 or GRMZM2G115209 or AC197758.3_FG004 or GRMZM2G115209 or AC211164.5_FG004 or GRMZM2G115209 or LOC100216632 or GRMZM2G115209 or LOC100272764 or GRMZM2G115209 or LOC100384634 or GRMZM2G115209 or LOC103642084 or GRMZM2G115209 or LOC100280551 or AC205413.4_FG001 or AC230013.2_FG002 or AC205413.4_FG001 or LOC103635254 or AC205413.4_FG001 or LOC100192603 or AC205413.4_FG001 or LOC100279575 or AC205413.4_FG001 or LOC103638909 or AC205413.4_FG001 or LOC107548102 or AC205413.4_FG001 or LOC100191905 or AC205413.4_FG001 or LOC103635713 or AC205413.4_FG001 or LOC100282284 or AC205413.4_FG001 or LOC100382459 or AC205413.4_FG001 or LOC103633271 or AC205413.4_FG001 or LOC100273221 or AC205413.4_FG001 or LOC100285899 or AC205413.4_FG001 or LOC100281950 or AC205413.4_FG001 or LOC103628960 or AC205413.4_FG001 or AC197758.3_FG004 or AC205413.4_FG001 or AC211164.5_FG004 or AC205413.4_FG001 or LOC100216632 or AC205413.4_FG001 or LOC100272764 or AC205413.4_FG001 or LOC100384634 or AC205413.4_FG001 or LOC103642084 or AC205413.4_FG001 or LOC100280551 or AC230013.2_FG002 or LOC103635254 or AC230013.2_FG002 or LOC100192603 or AC230013.2_FG002 or LOC100279575 or AC230013.2_FG002 or LOC103638909 or AC230013.2_FG002 or LOC107548102 or AC230013.2_FG002 or LOC100191905 or AC230013.2_FG002 or LOC103635713 or AC230013.2_FG002 or LOC100282284 or AC230013.2_FG002 or LOC100382459 or AC230013.2_FG002 or LOC103633271 or AC230013.2_FG002 or LOC100273221 or AC230013.2_FG002 or LOC100285899 or AC230013.2_FG002 or LOC100281950 or AC230013.2_FG002 or LOC103628960 or AC230013.2_FG002 or AC197758.3_FG004 or AC230013.2_FG002 or AC211164.5_FG004 or AC230013.2_FG002 or LOC100216632 or AC230013.2_FG002 or LOC100272764 or AC230013.2_FG002 or LOC100384634 or AC230013.2_FG002 or LOC103642084 or AC230013.2_FG002 or LOC100280551 or LOC103635254 or LOC100192603 or LOC103635254 or LOC100279575 or LOC103635254 or LOC103638909 or LOC103635254 or LOC107548102 or LOC103635254 or LOC100191905 or LOC103635254 or LOC103635713 or LOC103635254 or LOC100282284 or LOC103635254 or LOC100382459 or LOC103635254 or LOC103633271 or LOC103635254 or LOC100273221 or LOC103635254 or LOC100285899 or LOC103635254 or LOC100281950 or LOC103635254 or LOC103628960 or LOC103635254 or AC197758.3_FG004 or LOC103635254 or AC211164.5_FG004 or LOC103635254 or LOC100216632 or LOC103635254 or LOC100272764 or LOC103635254 or LOC100384634 or LOC103635254 or LOC103642084 or LOC103635254 or LOC100280551 or LOC100192603 or LOC100279575 or LOC100192603 or LOC103638909 or LOC100192603 or LOC107548102 or LOC100192603 or LOC100191905 or LOC100192603 or LOC103635713 or LOC100192603 or LOC100282284 or LOC100192603 or LOC100382459 or LOC100192603 or LOC103633271 or LOC100192603 or LOC100273221 or LOC100192603 or LOC100285899 or LOC100192603 or LOC100281950 or LOC100192603 or LOC103628960 or LOC100192603 or AC197758.3_FG004 or LOC100192603 or AC211164.5_FG004 or LOC100192603 or LOC100216632 or LOC100192603 or LOC100272764 or LOC100192603 or LOC100384634 or LOC100192603 or LOC103642084 or LOC100192603 or LOC100280551 or LOC100279575 or LOC103638909 or LOC100279575 or LOC107548102 or LOC100279575 or LOC100191905 or LOC100279575 or LOC103635713 or LOC100279575 or LOC100282284 or LOC100279575 or LOC100382459 or LOC100279575 or LOC103633271 or LOC100279575 or LOC100273221 or LOC100279575 or LOC100285899 or LOC100279575 or LOC100281950 or LOC100279575 or LOC103628960 or LOC100279575 or AC197758.3_FG004 or LOC100279575 or AC211164.5_FG004 or LOC100279575 or LOC100216632 or LOC100279575 or LOC100272764 or LOC100279575 or LOC100384634 or LOC100279575 or LOC103642084 or LOC100279575 or LOC100280551 or LOC103638909 or LOC107548102 or LOC103638909 or LOC100191905 or LOC103638909 or LOC103635713 or LOC103638909 or LOC100282284 or LOC103638909 or LOC100382459 or LOC103638909 or LOC103633271 or LOC103638909 or LOC100273221 or LOC103638909 or LOC100285899 or LOC103638909 or LOC100281950 or LOC103638909 or LOC103628960 or LOC103638909 or AC197758.3_FG004 or LOC103638909 or AC211164.5_FG004 or LOC103638909 or LOC100216632 or LOC103638909 or LOC100272764 or LOC103638909 or LOC100384634 or LOC103638909 or LOC103642084 or LOC103638909 or LOC100280551 or LOC107548102 or LOC100191905 or LOC107548102 or LOC103635713 or LOC107548102 or LOC100282284 or LOC107548102 or LOC100382459 or LOC107548102 or LOC103633271 or LOC107548102 or LOC100273221 or LOC107548102 or LOC100285899 or LOC107548102 or LOC100281950 or LOC107548102 or LOC103628960 or LOC107548102 or AC197758.3_FG004 or LOC107548102 or AC211164.5_FG004 or LOC107548102 or LOC100216632 or LOC107548102 or LOC100272764 or LOC107548102 or LOC100384634 or LOC107548102 or LOC103642084 or LOC107548102 or LOC100280551 or LOC100191905 or LOC103635713 or LOC100191905 or LOC100282284 or LOC100191905 or LOC100382459 or LOC100191905 or LOC103633271 or LOC100191905 or LOC100273221 or LOC100191905 or LOC100285899 or LOC100191905 or LOC100281950 or LOC100191905 or LOC103628960 or LOC100191905 or AC197758.3_FG004 or LOC100191905 or AC211164.5_FG004 or LOC100191905 or LOC100216632 or LOC100191905 or LOC100272764 or LOC100191905 or LOC100384634 or LOC100191905 or LOC103642084 or LOC100191905 or LOC100280551 or LOC103635713 or LOC100282284 or LOC103635713 or LOC100382459 or LOC103635713 or LOC103633271 or LOC103635713 or LOC100273221 or LOC103635713 or LOC100285899 or LOC103635713 or LOC100281950 or LOC103635713 or LOC103628960 or LOC103635713 or AC197758.3_FG004 or LOC103635713 or AC211164.5_FG004 or LOC103635713 or LOC100216632 or LOC103635713 or LOC100272764 or LOC103635713 or LOC100384634 or LOC103635713 or LOC103642084 or LOC103635713 or LOC100280551 or LOC100282284 or LOC100382459 or LOC100282284 or LOC103633271 or LOC100282284 or LOC100273221 or LOC100282284 or LOC100285899 or LOC100282284 or LOC100281950 or LOC100282284 or LOC103628960 or LOC100282284 or AC197758.3_FG004 or LOC100282284 or AC211164.5_FG004 or LOC100282284 or LOC100216632 or LOC100282284 or LOC100272764 or LOC100282284 or LOC100384634 or LOC100282284 or LOC103642084 or LOC100282284 or LOC100280551 or LOC100382459 or LOC103633271 or LOC100382459 or LOC100273221 or LOC100382459 or LOC100285899 or LOC100382459 or LOC100281950 or LOC100382459 or LOC103628960 or LOC100382459 or AC197758.3_FG004 or LOC100382459 or AC211164.5_FG004 or LOC100382459 or LOC100216632 or LOC100382459 or LOC100272764 or LOC100382459 or LOC100384634 or LOC100382459 or LOC103642084 or LOC100382459 or LOC100280551 or LOC103633271 or LOC100273221 or LOC103633271 or LOC100285899 or LOC103633271 or LOC100281950 or LOC103633271 or LOC103628960 or LOC103633271 or AC197758.3_FG004 or LOC103633271 or AC211164.5_FG004 or LOC103633271 or LOC100216632 or LOC103633271 or LOC100272764 or LOC103633271 or LOC100384634 or LOC103633271 or LOC103642084 or LOC103633271 or LOC100280551 or LOC100273221 or LOC100285899 or LOC100273221 or LOC100281950 or LOC100273221 or LOC103628960 or LOC100273221 or AC197758.3_FG004 or LOC100273221 or AC211164.5_FG004 or LOC100273221 or LOC100216632 or LOC100273221 or LOC100272764 or LOC100273221 or LOC100384634 or LOC100273221 or LOC103642084 or LOC100273221 or LOC100280551 or LOC100285899 or LOC100281950 or LOC100285899 or LOC103628960 or LOC100285899 or AC197758.3_FG004 or LOC100285899 or AC211164.5_FG004 or LOC100285899 or LOC100216632 or LOC100285899 or LOC100272764 or LOC100285899 or LOC100384634 or LOC100285899 or LOC103642084 or LOC100285899 or LOC100280551 or LOC100281950 or LOC103628960 or LOC100281950 or AC197758.3_FG004 or LOC100281950 or AC211164.5_FG004 or LOC100281950 or LOC100216632 or LOC100281950 or LOC100272764 or LOC100281950 or LOC100384634 or LOC100281950 or LOC103642084 or LOC100281950 or LOC100280551 or LOC103628960 or AC197758.3_FG004 or LOC103628960 or AC211164.5_FG004 or LOC103628960 or LOC100216632 or LOC103628960 or LOC100272764 or LOC103628960 or LOC100384634 or LOC103628960 or LOC103642084 or LOC103628960 or LOC100280551 or AC197758.3_FG004 or AC211164.5_FG004 or AC197758.3_FG004 or LOC100216632 or AC197758.3_FG004 or LOC100272764 or AC197758.3_FG004 or LOC100384634 or AC197758.3_FG004 or LOC103642084 or AC197758.3_FG004 or LOC100280551 or AC211164.5_FG004 or LOC100216632 or AC211164.5_FG004 or LOC100272764 or AC211164.5_FG004 or LOC100384634 or AC211164.5_FG004 or LOC103642084 or AC211164.5_FG004 or LOC100280551 or LOC100216632 or LOC100272764 or LOC100216632 or LOC100384634 or LOC100216632 or LOC103642084 or LOC100216632 or LOC100280551 or LOC100272764 or LOC100384634 or LOC100272764 or LOC103642084 or LOC100272764 or LOC100280551 or LOC100384634 or LOC103642084 or LOC100384634 or LOC100280551 or LOC103642084 or LOC100280551 | -